Pathway: Tyrosine metabolism - Hymenobacter sp. APR13
KEGG pathway hym00350
Organism: Hymenobacter sp. APR13 (Prokaryotes > Bacteria > Bacteroidota > Hymenobacter)
Projected from a reference pathway through KEGG orthologs, so not all of it need apply to this organism.
Class: Metabolism > Amino acid metabolism

Tyrosine degradation, tyrosine => homogentisate (module M00044, partly present):
(1) L-Tyrosine <=> 3-(4-Hydroxyphenyl)pyruvate. L-Tyrosine + 2-Oxoglutarate <=> 3-(4-Hydroxyphenyl)pyruvate + L-Glutamate (R00734, EC 2.6.1.1, 2.6.1.9). Catalysed by aspartate aminotransferase: N008_03005, N008_04960, N008_14965, N008_19200; histidinol-phosphate aminotransferase: N008_18095.
(2) 3-(4-Hydroxyphenyl)pyruvate => Homogentisate. 3-(4-Hydroxyphenyl)pyruvate + Oxygen <=> Homogentisate + CO2 (R02521, EC 1.13.11.27). Catalysed by 4-hydroxyphenylpyruvate dioxygenase: N008_15070.
(3) Homogentisate => 4-Maleylacetoacetate. Homogentisate + Oxygen <=> 4-Maleylacetoacetate (R02519, EC 1.13.11.5). Catalysed by homogentisate 1,2-dioxygenase: N008_09425.
(4) 4-Maleylacetoacetate => 4-Fumarylacetoacetate. Reaction R03181. No gene is listed for this step.
(5) 4-Fumarylacetoacetate => Acetoacetate + Fumarate. Acetoacetate + Fumarate <=> 4-Fumarylacetoacetate + H2O (R01364, EC 3.7.1.2). Catalysed by fumarylacetoacetase: N008_19100.

Further reactions:
  Tyramine => 4-Hydroxyphenylacetaldehyde. Tyramine + H2O + Oxygen <=> 4-Hydroxyphenylacetaldehyde + Ammonia + Hydrogen peroxide (R02382, EC 1.4.3.4). Catalysed by monoamine oxidase: N008_15550, N008_20615.
  Succinate semialdehyde => Succinate. Succinate semialdehyde + NAD+ + H2O <=> Succinate + NADH + H+ (R00713, EC 1.2.1.16). Catalysed by succinate-semialdehyde dehydrogenase / glutarate-semialdehyde dehydrogenase: N008_19515.
  Succinate semialdehyde => Succinate. Succinate semialdehyde + NADP+ + H2O <=> Succinate + NADPH + H+ (R00714, EC 1.2.1.16, 1.2.1.79). Catalysed by succinate-semialdehyde dehydrogenase / glutarate-semialdehyde dehydrogenase: N008_19515.
  Dopamine => 3,4-Dihydroxyphenylacetaldehyde. Dopamine + H2O + Oxygen <=> 3,4-Dihydroxyphenylacetaldehyde + Ammonia + Hydrogen peroxide (R04300, EC 1.4.3.4). Catalysed by monoamine oxidase: N008_15550, N008_20615.
  3-Methoxytyramine => 3-Methoxy-4-hydroxyphenylacetaldehyde. 3-Methoxytyramine + H2O + Oxygen <=> 3-Methoxy-4-hydroxyphenylacetaldehyde + Hydrogen peroxide + Ammonia (R04890, EC 1.4.3.4). Catalysed by monoamine oxidase: N008_15550, N008_20615.
  L-Noradrenaline => 3,4-Dihydroxymandelaldehyde. L-Noradrenaline + H2O + Oxygen <=> 3,4-Dihydroxymandelaldehyde + Ammonia + Hydrogen peroxide (R02532, EC 1.4.3.4). Catalysed by monoamine oxidase: N008_15550, N008_20615.
  L-Normetanephrine => 3-Methoxy-4-hydroxyphenylglycolaldehyde. L-Normetanephrine + H2O + Oxygen <=> 3-Methoxy-4-hydroxyphenylglycolaldehyde + Ammonia + Hydrogen peroxide (R04893, EC 1.4.3.4). Catalysed by monoamine oxidase: N008_15550, N008_20615.
  L-Adrenaline => 3,4-Dihydroxymandelaldehyde. L-Adrenaline + H2O + Oxygen <=> 3,4-Dihydroxymandelaldehyde + Methylamine + Hydrogen peroxide (R02919, EC 1.4.3.4). Catalysed by monoamine oxidase: N008_15550, N008_20615.
  L-Metanephrine => 3-Methoxy-4-hydroxyphenylglycolaldehyde. L-Metanephrine + H2O + Oxygen <=> 3-Methoxy-4-hydroxyphenylglycolaldehyde + Hydrogen peroxide + Methylamine (R04894, EC 1.4.3.4). Catalysed by monoamine oxidase: N008_15550, N008_20615.
